One subsystem of AGORA2 Acinetobacter johnsonii CIP 64 6, a genome-scale metabolic model of Acinetobacter johnsonii CIP 64 6, version 2.01: 13 reactions and 19 genes.

1. 3, 4-Dihydroxyphenylethyleneglycol:NAD+ Oxidoreductase, EC 1.1.1.1
   3,4-Dihydroxymandelaldehyde + H+ + NADH <-> 3,4-Dihydroxyphenylethyleneglycol + NAD+  (cytosol)
   Genes: F986_RS12105 or F986_RS03205 or F986_RS15770 or F986_RS16155
   Rhea 31150; KEGG R04880; MetaNetX MNXR94833

2. 4- (2-Aminoethyl)-1, 2-Benzenediol:Oxygen Oxidoreductase (Deaminating) (Flavin-Containing), EC 1.4.3.21, 1.4.3.4, 1.4.9.2, 1.4.99.4
   Dopamine + H2O + O2 -> 3,4-Dihydroxyphenylacetaldehyde + Hydrogen peroxide + Ammonium  (cytosol)
   Genes: WP_026056404.1
   Rhea 27949; KEGG R04300; MetaNetX MNXR94989

3. Arogenate dehydrogenase (NAD+), EC 1.3.1.43
   L-Arogenate + NAD+ <-> CO2 + NADH + L-tyrosine  (cytosol)
   Genes: 1217663.3.2127_23.peg
   MetaNetX MNXR7251

4. Tyrosine Transaminase, EC 2.6.1.1, 2.6.1.5, 2.6.1.57, 2.6.1.9
   2-Oxoglutarate + L-tyrosine <-> 3-(4-hydroxyphenyl)pyruvate + L-glutamate  (cytosol)
   Genes: 1217663.3.1327_16.peg or 1217663.3.1416_21.peg or 1217663.3.1530_20.peg or 1217663.3.2069_21.peg or 1217663.3.2126_17.peg or 1217663.3.3435_21.peg or 1217663.3.3471_21.peg or 1217663.3.713_21.peg
   KEGG R00734; MetaNetX MNXR105000

5. 4-Hydroxyphenylpyruvate:Oxygen Oxidoreductase, EC 1.13.11.27
   3-(4-hydroxyphenyl)pyruvate + O2 -> CO2 + homogentisate  (cytosol)
   Genes: (WP_004694614.1 or F986_RS10020) or (F986_RS10020 or WP_004694614.1)
   Rhea 16192; KEGG R02521; MetaNetX MNXR94843

6. indolepyruvate ferredoxin oxidoreductase (hydroxyphenylpyvurate), EC 1.2.7.8
   3-(4-hydroxyphenyl)pyruvate + CoA + Oxidized ferredoxin + H+ <-> CO2 + Reduced ferredoxin + 4-Hydroxyphenylacetyl-CoA  (cytosol)

7. phenylacetate-CoA ligase (hydroxyphenylacetate), EC 6.2.1.-
   4-hydroxyphenylacetate + ATP + CoA <-> AMP + 4-Hydroxyphenylacetyl-CoA + Diphosphate  (cytosol)

8. Methylamine Oxidase, EC 1.4.3.6
   H2O + methylammonium + O2 -> formaldehyde + Hydrogen peroxide + Ammonium  (cytosol)
   Genes: WP_026056404.1
   MetaNetX MNXR101406

9. 3-Maleylpyruvate cis-trans-isomerase
   Maleylpyruvate <-> 3-Fumarylpyruvate  (cytosol)
   Genes: WP_004684162.1

10. prephenate dehydrogenase, EC 1.3.1.12
   NAD+ + Prephenate -> 3-(4-hydroxyphenyl)pyruvate + CO2 + NADH  (cytosol)
   Genes: 1217663.3.2127_23.peg
   MetaNetX MNXR4402

11. PrephenateNADP+ oxidoreductase(decarboxylating), EC 1.3.1.13
   NADP+ + Prephenate -> 3-(4-hydroxyphenyl)pyruvate + CO2 + NADPH  (cytosol)
   Genes: F986_RS13975
   MetaNetX MNXR4403

12. ATP:[protein]-L-tyrosine O-phosphotransferase (receptor-type)
   ATP + H+ + Protein tyrosine <-> Protein Tyrosine Phosphate + ADP  (cytosol)
   Genes: WP_026056409.1

13. Tyramine:Oxygen Oxidoreductase (Deaminating) (Flavin-Containing) (Cytosol), EC 1.4.3.21, 1.4.3.4, 1.4.9.2, 1.4.99.4
   H2O + O2 + Tyramine -> (4-hydroxyphenyl)acetaldehyde + Hydrogen peroxide + Ammonium  (cytosol)
   Genes: WP_026056404.1
   KEGG R02382; MetaNetX MNXR104996

Genes: F986_RS12105, F986_RS03205, F986_RS15770, F986_RS16155, WP_004694614.1, F986_RS10020, WP_026056404.1, 1217663.3.2127_23.peg, WP_004684162.1, F986_RS13975, WP_026056409.1, 1217663.3.1327_16.peg, 1217663.3.1416_21.peg, 1217663.3.1530_20.peg, 1217663.3.2069_21.peg, 1217663.3.2126_17.peg, 1217663.3.3435_21.peg, 1217663.3.3471_21.peg, 1217663.3.713_21.peg

Subsystem: Tyrosine metabolism